One subsystem of SRR9205538.asm1 (Gibbons-Lab/2021_microbiome_course_data), a genome-scale metabolic model of an organism or community that the file does not name: 45 reactions and 28 genes.
The model file names no subsystems; reactions are grouped by the subsystem or pathway that their identifiers have in BiGG, VMH, KEGG or MetaCyc, so a group may be only a fragment of its pathway.

reaction | equation | compartment | EC | gene rule | PMID
3-hydroxyacyl-[acyl-carrier-protein] dehydratase (n-C8:0) | (R)-3-Hydroxyoctanoyl-[acyl-carrier protein] -> H2O + Trans-Oct-2-enoyl-[acyl-carrier protein] | cytosol | 2.3.1.-, 2.3.1.85, 2.3.1.86, 4.2.1.58, 4.2.1.59, 4.2.1.61 | k141_2_10 | -
Enoyl-[acyl-carrier-protein] reductase (NADH) (n-C8:0) | H+ + NADH + Trans-Oct-2-enoyl-[acyl-carrier protein] -> NAD+ + Octanoyl-ACP (n-C8:0ACP) | cytosol | 2.3.1.- | k141_39_20 | -
Fatty-acyl-ACP hydrolase | H2O + Octanoyl-ACP (n-C8:0ACP) -> Acyl carrier protein + H+ + Octanoate (n-C8:0) | cytosol | 3.1.2.21 | - | -
Acyl-[acyl-carrier-protein] synthetase  (n-C14:1) | Acyl carrier protein + ATP + Tetradecenoate (n-C14:1) -> AMP + Diphosphate + Cis-tetradec-7-enoyl-[acyl-carrier protein] (n-C14:1) | cytosol | 6.2.1.20 | k141_18_21 or k141_44_32 | -
Acyl-[acyl-carrier-protein] synthetase  (n-C16:1) | Acyl carrier protein + ATP + Hexadecenoate (n-C16:1) -> AMP + Cis-hexadec-9-enoyl-[acyl-carrier protein] (n-C16:1) + Diphosphate | cytosol | - | k141_18_21 or k141_44_32 | -
Acyl-[acyl-carrier-protein] synthetase  (n-C12:0) | Acyl carrier protein + ATP + Dodecanoate (n-C12:0) -> AMP + Dodecanoyl-ACP (n-C12:0ACP) + Diphosphate | cytosol | 6.2.1. | k141_18_21 or k141_44_32 | -
Acyl-[acyl-carrier-protein] synthetase  (n-C8:0) | Acyl carrier protein + ATP + Octanoate (n-C8:0) -> AMP + Octanoyl-ACP (n-C8:0ACP) + Diphosphate | cytosol | 6.2.1. | k141_18_21 or k141_44_32 | -
D-alanine-D-alanine ligase (reversible) | 2 D-Alanine + ATP <-> ADP + D-Alanyl-D-alanine + H+ + Phosphate | cytosol | 6.3.2.4 | k141_60_338 or k141_63_163 | -
UDP-N-acetylmuramoyl-L-alanyl-D-glutamyl-meso-2,6-diaminopimeloyl-D-alanyl-D-alanine synthetase | D-Alanyl-D-alanine + ATP + UDP-N-acetylmuramoyl-L-alanyl-D-gamma-glutamyl-meso-2,6-diaminopimelate -> ADP + H+ + Phosphate + UDP-N-acetylmuramoyl-L-alanyl-D-glutamyl-meso-2,6-diaminopimeloyl-D-alanyl-D-alanine | cytosol | 6.3.2.10 | k141_11_16 | -
Phospho-N-acetylmuramoyl-pentapeptide-transferase (meso-2,6-diaminopimelate) | Undecaprenyl phosphate + UDP-N-acetylmuramoyl-L-alanyl-D-glutamyl-meso-2,6-diaminopimeloyl-D-alanyl-D-alanine -> Undecaprenyl-diphospho-N-acetylmuramoyl-L-alanyl-D-glutamyl-meso-2,6-diaminopimeloyl-D-alanyl-D-alanine + UMP | cytosol | 2.7.8.13 | k141_60_60 | -
UDP-N-acetylglucosamine-N-acetylmuramyl-(pentapeptide)pyrophosphoryl-undecaprenol N-acetylglucosamine transferase | UDP-N-acetyl-D-glucosamine + Undecaprenyl-diphospho-N-acetylmuramoyl-L-alanyl-D-glutamyl-meso-2,6-diaminopimeloyl-D-alanyl-D-alanine -> H+ + Undecaprenyl-diphospho-N-acetylmuramoyl-(N-acetylglucosamine)-L-ala-D-glu-meso-2,6-diaminopimeloyl-D-ala-D-ala + UDP | cytosol | 2.4.1.227 | k141_60_278 | -
Fatty-acid-CoA ligase (decanoate transport via vectoral Co-A coupling) | ATP [cytosol] + CoA [cytosol] + Decanoate (n-C10:0) [periplasm] + H+ [periplasm] -> AMP [cytosol] + Decanoyl-CoA (n-C10:0CoA) [cytosol] + H+ [cytosol] + Diphosphate [cytosol] | several | - | k141_35_173 or k141_44_32 or k141_49_28 or k141_63_73 | -
Fatty-acid-CoA thioesterase (decanoate) | Decanoyl-CoA (n-C10:0CoA) + H2O -> CoA + Decanoate (n-C10:0) + H+ | cytosol | 3.1.2.2 | - | -
Fatty-acid-CoA ligase (dodecanoate transport via vectoral Co-A coupling) | ATP [cytosol] + CoA [cytosol] + Dodecanoate (n-C12:0) [periplasm] + H+ [periplasm] -> AMP [cytosol] + Dodecanoyl-CoA (n-C12:0CoA) [cytosol] + H+ [cytosol] + Diphosphate [cytosol] | several | - | k141_35_173 or k141_44_32 or k141_49_28 or k141_63_73 | -
Fatty-acid-CoA thioesterase (dodecanoate) | Dodecanoyl-CoA (n-C12:0CoA) + H2O -> CoA + Dodecanoate (n-C12:0) + H+ | cytosol | 3.1.2.2 | - | -
Fatty-acid-CoA ligase (tetradecanoate transport via vectoral Co-A coupling) | ATP [cytosol] + CoA [cytosol] + H+ [periplasm] + Tetradecanoate (n-C14:0) [periplasm] -> AMP [cytosol] + H+ [cytosol] + Diphosphate [cytosol] + Tetradecanoyl-CoA (n-C14:0CoA) [cytosol] | several | - | k141_35_173 or k141_44_32 or k141_49_28 or k141_63_73 | -
Fatty-acid-CoA thioesterase (tetradecanoate) | H2O + Tetradecanoyl-CoA (n-C14:0CoA) -> CoA + H+ + Tetradecanoate (n-C14:0) | cytosol | 3.1.2.2 | - | -
Fatty-acid-CoA ligase (tetradecenoate transport via vectoral Co-A coupling) | ATP [cytosol] + CoA [cytosol] + H+ [periplasm] + Tetradecenoate (n-C14:1) [periplasm] -> AMP [cytosol] + H+ [cytosol] + Diphosphate [cytosol] + Tetradecenoyl-CoA (n-C14:1CoA) [cytosol] | several | - | k141_35_173 or k141_44_32 or k141_49_28 or k141_63_73 | -
Fatty-acid-CoA thioesterase (tetradecenoate) | H2O + Tetradecenoyl-CoA (n-C14:1CoA) -> CoA + H+ + Tetradecenoate (n-C14:1) | cytosol | - | - | -
Fatty-acid-CoA ligase (hexadecanoate transport via vectoral Co-A coupling) | ATP [cytosol] + CoA [cytosol] + H+ [periplasm] + Hexadecanoate (n-C16:0) [periplasm] -> AMP [cytosol] + H+ [cytosol] + Palmitoyl-CoA (n-C16:0CoA) [cytosol] + Diphosphate [cytosol] | several | - | k141_35_173 or k141_44_32 or k141_49_28 or k141_63_73 | -
Fatty-acid-CoA thioesterase (hexadecanoate) | H2O + Palmitoyl-CoA (n-C16:0CoA) -> CoA + H+ + Hexadecanoate (n-C16:0) | cytosol | 3.1.2.2, 3.1.2.22 | - | -
Fatty-acid-CoA ligase (hexadecenoate transport via vectoral Co-A coupling) | ATP [cytosol] + CoA [cytosol] + H+ [periplasm] + Hexadecenoate (n-C16:1) [periplasm] -> AMP [cytosol] + H+ [cytosol] + Hexadecenoyl-CoA (n-C16:1CoA) [cytosol] + Diphosphate [cytosol] | several | - | k141_35_173 or k141_44_32 or k141_49_28 or k141_63_73 | -
Fatty-acid-CoA thioesterase (hexadecenoate) | H2O + Hexadecenoyl-CoA (n-C16:1CoA) -> CoA + H+ + Hexadecenoate (n-C16:1) | cytosol | - | - | -
Fatty-acid-CoA ligase (octadecanoate transport via vectoral Co-A coupling) | ATP [cytosol] + CoA [cytosol] + H+ [periplasm] + Octadecanoate (n-C18:0) [periplasm] -> AMP [cytosol] + H+ [cytosol] + Diphosphate [cytosol] + Stearoyl-CoA (n-C18:0CoA) [cytosol] | several | - | k141_35_173 or k141_44_32 or k141_49_28 or k141_63_73 | -
Fatty-acid-CoA thioesterase (octadecanoate) | H2O + Stearoyl-CoA (n-C18:0CoA) -> CoA + H+ + Octadecanoate (n-C18:0) | cytosol | 3.1.2.2 | - | -
Fatty-acid-CoA ligase (octadecenoate transport via vectoral Co-A coupling) | ATP [cytosol] + CoA [cytosol] + H+ [periplasm] + Octadecenoate (n-C18:1) [periplasm] -> AMP [cytosol] + H+ [cytosol] + Octadecenoyl-CoA (n-C18:1CoA) [cytosol] + Diphosphate [cytosol] | several | - | k141_35_173 or k141_44_32 or k141_49_28 or k141_63_73 | -
Fatty-acid-CoA thioesterase (octadecenoate) | H2O + Octadecenoyl-CoA (n-C18:1CoA) -> CoA + H+ + Octadecenoate (n-C18:1) | cytosol | - | - | -
Fatty-acid-CoA ligase (hexanoate transport via vectoral Co-A coupling) | ATP [cytosol] + CoA [cytosol] + H+ [periplasm] + Hexanoate (n-C6:0) [periplasm] -> AMP [cytosol] + H+ [cytosol] + Hexanoyl-CoA (n-C6:0CoA) [cytosol] + Diphosphate [cytosol] | several | - | k141_35_173 or k141_44_32 or k141_49_28 or k141_63_73 | -
Fatty-acid-CoA thioesterase (hexanoate) | H2O + Hexanoyl-CoA (n-C6:0CoA) -> CoA + H+ + Hexanoate (n-C6:0) | cytosol | - | - | -
Fatty-acid-CoA ligase (octanoate transport via vectoral Co-A coupling) | ATP [cytosol] + CoA [cytosol] + H+ [periplasm] + Octanoate (n-C8:0) [periplasm] -> AMP [cytosol] + H+ [cytosol] + Octanoyl-CoA (n-C8:0CoA) [cytosol] + Diphosphate [cytosol] | several | - | k141_35_173 or k141_44_32 or k141_49_28 or k141_63_73 | -
Glucosamine-1-phosphate N-acetyltransferase | Acetyl-CoA + D-Glucosamine 1-phosphate -> N-Acetyl-D-glucosamine 1-phosphate + CoA + H+ | cytosol | 2.3.1.157, 2.3.1.4 | k141_27_7 | -
UDP-N-acetylglucosamine diphosphorylase | N-Acetyl-D-glucosamine 1-phosphate + H+ + UTP -> Diphosphate + UDP-N-acetyl-D-glucosamine | cytosol | 2.7.7.23 | k141_27_7 | -
UDP-N-acetylglucosamine 1-carboxyvinyltransferase | Phosphoenolpyruvate + UDP-N-acetyl-D-glucosamine -> Phosphate + UDP-N-acetyl-3-O-(1-carboxyvinyl)-D-glucosamine | cytosol | 2.5.1.7 | k141_57_99 | -
UDP-N-acetylenolpyruvoylglucosamine reductase | H+ + NADPH + UDP-N-acetyl-3-O-(1-carboxyvinyl)-D-glucosamine -> NADP+ + UDP-N-acetylmuramate | cytosol | 1.3.1.98 | k141_32_50 | -
UDP-N-acetylmuramoyl-L-alanine synthetase | L-Alanine + ATP + UDP-N-acetylmuramate -> ADP + H+ + Phosphate + UDP-N-acetylmuramoyl-L-alanine | cytosol | 6.3.2.8 | k141_60_279 | -
UDP-N-acetylmuramoyl-L-alanyl-D-glutamate synthetase | ATP + D-Glutamate + UDP-N-acetylmuramoyl-L-alanine -> ADP + H+ + Phosphate + UDP-N-acetylmuramoyl-L-alanyl-D-glutamate | cytosol | 6.3.2.9 | k141_60_61 | -
UDP-N-acetylmuramoyl-L-alanyl-D-glutamyl-meso-2,6-diaminopimelate synthetase | Meso-2,6-Diaminoheptanedioate + ATP + UDP-N-acetylmuramoyl-L-alanyl-D-glutamate -> ADP + H+ + Phosphate + UDP-N-acetylmuramoyl-L-alanyl-D-gamma-glutamyl-meso-2,6-diaminopimelate | cytosol | 6.3.2.13 | k141_60_59 | -
UTP-glucose-1-phosphate uridylyltransferase (irreversible) | D-Glucose 1-phosphate + H+ + UTP -> Diphosphate + UDPglucose | cytosol | 2.7.7.64, 2.7.7.9 | k141_59_1 | -
Glutamine-fructose-6-phosphate transaminase | D-Fructose 6-phosphate + L-Glutamine -> D-Glucosamine 6-phosphate + L-Glutamate | cytosol | 2.6.1.16 | k141_63_18 | -
Phosphoglucosamine mutase | D-Glucosamine 1-phosphate <-> D-Glucosamine 6-phosphate | cytosol | 5.4.2.10 | k141_63_187 or k141_63_22 | -
Glutamate racemase | D-Glutamate <-> L-Glutamate | cytosol | 5.1.1.3 | k141_27_173 | -
Mannose-1-phosphate guanylyltransferase (GDP) | GDP + H+ + D-Mannose 1-phosphate -> GDP-D-mannose + Phosphate | cytosol | 2.7.7.22 | k141_11_14 or k141_59_1 | -
Myo-inositol 1-phosphatase | H2O + 1D-myo-Inositol 1-phosphate -> Myo-Inositol + Phosphate | cytosol | 3.1.3.25 | k141_12_34 or k141_63_19 | -
Undecaprenyl-diphosphatase | H2O + Undecaprenyl diphosphate -> H+ + Phosphate + Undecaprenyl phosphate | cytosol | - | k141_60_293 or k141_60_398 | -
Undecaprenyl-diphosphatase (periplasm) | H2O + Undecaprenyl diphosphate -> H+ + Phosphate + Undecaprenyl phosphate | extracellular space | - | k141_60_293 | -

Subsystem: Cell Envelope Biosynthesis